# Biosynthesis of secondary metabolites - Pseudomonas kielensis (part 2 of 3)
KEGG pathway pkj01110
Organism: Pseudomonas kielensis (Prokaryotes > Bacteria > other Gammaproteobacteria > Pseudomonas)
The steps and any description are KEGG's general ones. This genome's genes are matched to them by orthology.

Glyoxylate cycle (module M00012, partly present):
3) cis-Aconitate <=> Isocitrate. Isocitrate <=> cis-Aconitate + H2O (R01900, EC 4.2.1.3). Catalysed by aconitate hydratase 2 / 2-methylisocitrate dehydratase: acnB; aconitate hydratase A / 2-methylisocitrate dehydratase: acnA.
4) Isocitrate <=> Glyoxylate. Isocitrate <=> Succinate + Glyoxylate (R00479, EC 4.1.3.1). Catalysed by isocitrate/methylisocitrate lyase: aceA (Q1W70_19905).
5) Acetyl-CoA + Glyoxylate <=> (S)-Malate. (S)-Malate + CoA <=> Acetyl-CoA + H2O + Glyoxylate (R00472, EC 2.3.3.9). Catalysed by malate synthase: Q1W70_12575.
6) (S)-Malate <=> Oxaloacetate. Reaction R00342. No gene is listed for this step.

Trehalose biosynthesis, D-glucose-1P => trehalose (module M00565, partly present):
1) D-Glucose 1-phosphate <=> ADP-glucose. Reaction R00948. No gene is listed for this step.
2) ADP-glucose <=> Amylose. ADP-glucose + Amylose <=> ADP + Amylose (R02421, EC 2.4.1.21). Catalysed by starch synthase: glgA (Q1W70_22670).
3) Amylose <=> Starch (R02110, EC 2.4.1.18). Catalysed by 1,4-alpha-glucan branching enzyme: glgB (Q1W70_22625).
4) Starch <=> Maltodextrin. Starch + n H2O <=> (n+1) Maltodextrin (R11261, EC 3.2.1.68). Catalysed by isoamylase: glgX (Q1W70_22645).
5) Maltodextrin <=> 1-alpha-D-[(1->4)-alpha-D-Glucosyl](n-1)-alpha-D-glucopyranoside (R01824, EC 5.4.99.15). Catalysed by (1->4)-alpha-D-glucan 1-alpha-D-glucosylmutase: Q1W70_22655.
6) 1-alpha-D-[(1->4)-alpha-D-Glucosyl](n-1)-alpha-D-glucopyranoside <=> alpha,alpha-Trehalose. 1-alpha-D-[(1->4)-alpha-D-Glucosyl](n-1)-alpha-D-glucopyranoside + H2O <=> alpha,alpha-Trehalose + Maltodextrin (R11256, EC 3.2.1.141). Catalysed by maltooligosyltrehalose trehalohydrolase: treZ (Q1W70_22665).

Ornithine-ammonia cycle (module M00978, partly present):
1) Ammonia <=> L-Glutamine. ATP + L-Glutamate + Ammonia <=> ADP + Orthophosphate + L-Glutamine (R00253, EC 6.3.1.2). Catalysed by glutamine synthetase: Q1W70_01060, Q1W70_03550, Q1W70_03725, glnA (Q1W70_08615), Q1W70_11550, Q1W70_11555, Q1W70_20735, Q1W70_22240, Q1W70_24055, Q1W70_26245.
2) L-Glutamine <=> Carbamoyl phosphate. 2 ATP + L-Glutamine + HCO3- + H2O <=> 2 ADP + Orthophosphate + L-Glutamate + Carbamoyl phosphate (R00575, EC 6.3.5.5). Catalysed by carbamoyl-phosphate synthase large subunit: carB (Q1W70_06375); carbamoyl-phosphate synthase small subunit: carA (Q1W70_06380).
3) Carbamoyl phosphate <=> L-Citrulline. Carbamoyl phosphate + L-Ornithine <=> Orthophosphate + L-Citrulline (R01398, EC 2.1.3.3). Catalysed by ornithine carbamoyltransferase: argF (Q1W70_15900), Q1W70_16610.
4) L-Citrulline <=> N-(L-Arginino)succinate. ATP + L-Citrulline + L-Aspartate <=> AMP + Diphosphate + N-(L-Arginino)succinate (R01954, EC 6.3.4.5). Catalysed by argininosuccinate synthase: Q1W70_15950.
5) N-(L-Arginino)succinate <=> L-Arginine. N-(L-Arginino)succinate <=> Fumarate + L-Arginine (R01086, EC 4.3.2.1). Catalysed by argininosuccinate lyase: argH (Q1W70_11165).
6) L-Arginine <=> CO2 + Ammonia. Reaction R13308. No gene is listed for this step.

Pantothenate biosynthesis, valine/L-aspartate => pantothenate (module M00119, partly present):
1) L-Valine <=> 3-Methyl-2-oxobutanoic acid. Reaction R01214 (Q1W70_22500), as in step 5 of module M00019.
2) 3-Methyl-2-oxobutanoic acid <=> 2-Dehydropantoate. 5,10-Methylenetetrahydrofolate + 3-Methyl-2-oxobutanoic acid + H2O <=> Tetrahydrofolate + 2-Dehydropantoate (R01226, EC 2.1.2.11). Catalysed by 3-methyl-2-oxobutanoate hydroxymethyltransferase: panB (Q1W70_14330).
3) 2-Dehydropantoate <=> (R)-Pantoate. (R)-Pantoate + NADP+ <=> 2-Dehydropantoate + NADPH + H+ (R02472, EC 1.1.1.169). Catalysed by 2-dehydropantoate 2-reductase: Q1W70_16430, Q1W70_18190.
4) New starting compound: L-Aspartate <=> beta-Alanine. Reaction R00489. No gene is listed for this step.
5) (R)-Pantoate + beta-Alanine <=> Pantothenate. ATP + (R)-Pantoate + beta-Alanine <=> AMP + Diphosphate + Pantothenate (R02473, EC 6.3.2.1). Catalysed by pantoate--beta-alanine ligase: panC (Q1W70_14325).

C10-C20 isoprenoid biosynthesis, bacteria (module M00364, partly present):
1) Dimethylallyl diphosphate + Isopentenyl diphosphate <=> Geranyl diphosphate. Dimethylallyl diphosphate + Isopentenyl diphosphate <=> Diphosphate + Geranyl diphosphate (R01658, EC 2.5.1.1). Catalysed by geranylgeranyl diphosphate synthase, type II: ispA (Q1W70_13490).
2) Geranyl diphosphate + Isopentenyl diphosphate <=> trans,trans-Farnesyl diphosphate. Geranyl diphosphate + Isopentenyl diphosphate <=> Diphosphate + trans,trans-Farnesyl diphosphate (R02003, EC 2.5.1.10). Catalysed by geranylgeranyl diphosphate synthase, type II: ispA.
3) trans,trans-Farnesyl diphosphate + Isopentenyl diphosphate <=> Geranylgeranyl diphosphate. trans,trans-Farnesyl diphosphate + Isopentenyl diphosphate <=> Diphosphate + Geranylgeranyl diphosphate (R02061, EC 2.5.1.29). Catalysed by geranylgeranyl diphosphate synthase, type II: ispA.

Further reactions:
3-Oxo-OPC8-CoA <=> OPC6-CoA. OPC6-CoA + Acetyl-CoA <=> CoA + 3-Oxo-OPC8-CoA (R07891, EC 2.3.1.16). Catalysed by acetyl-CoA acyltransferase: Q1W70_17800, fadA (Q1W70_19430), Q1W70_26480.
3-Oxo-OPC6-CoA <=> OPC4-CoA. OPC4-CoA + Acetyl-CoA <=> CoA + 3-Oxo-OPC6-CoA (R07895, EC 2.3.1.16). Catalysed by acetyl-CoA acyltransferase: Q1W70_17800, fadA, Q1W70_26480.
3-Oxo-OPC4-CoA <=> (+)-7-Isojasmonic acid CoA. (+)-7-Isojasmonic acid CoA + Acetyl-CoA <=> CoA + 3-Oxo-OPC4-CoA (R07899, EC 2.3.1.16). Catalysed by acetyl-CoA acyltransferase: Q1W70_17800, fadA, Q1W70_26480.
Acetyl-CoA <=> Acetoacetyl-CoA. 2 Acetyl-CoA <=> CoA + Acetoacetyl-CoA (R00238, EC 2.3.1.16, 2.3.1.9). Catalysed by acetyl-CoA C-acetyltransferase: Q1W70_00880, Q1W70_02030, Q1W70_06975, Q1W70_18895, Q1W70_22890, Q1W70_26275; acetyl-CoA acyltransferase: Q1W70_17800, fadA, Q1W70_26480.
trans-Anhydromevalonate 5-phosphate <=> Isopentenyl phosphate. trans-Anhydromevalonate 5-phosphate <=> Isopentenyl phosphate + CO2 (R12895, EC 4.1.1.126). Catalysed by flavin prenyltransferase: ubiX, Q1W70_25060.
1,4-Dihydroxy-2-naphthoyl-CoA <=> 1,4-Dihydroxy-2-naphthoate. 1,4-Dihydroxy-2-naphthoyl-CoA + H2O <=> 1,4-Dihydroxy-2-naphthoate + CoA (R07262, EC 3.1.2.28). Catalysed by 1,4-dihydroxy-2-naphthoyl-CoA hydrolase: Q1W70_02455.
2-Phosphoglycolate <=> Glycolate. 2-Phosphoglycolate + H2O <=> Glycolate + Orthophosphate (R01334, EC 3.1.3.18). Catalysed by phosphoglycolate phosphatase: Q1W70_02230, Q1W70_09850, Q1W70_12920.
Hydrogen peroxide <=> Oxygen. 2 Hydrogen peroxide <=> Oxygen + 2 H2O (R00009, EC 1.11.1.6). Catalysed by catalase: Q1W70_01350, Q1W70_13285.
Glyoxylate + L-Glutamate <=> 2-Oxoglutarate + Glycine. Glycine + 2-Oxoglutarate <=> Glyoxylate + L-Glutamate (R00372, EC 2.6.1.-). Catalysed by 2-aminoadipate transaminase: Q1W70_17650.
Glycine <=> L-Serine. 5,10-Methylenetetrahydrofolate + Glycine + H2O <=> Tetrahydrofolate + L-Serine (R00945, EC 2.1.2.1). Catalysed by glycine hydroxymethyltransferase: glyA (Q1W70_10355), glyA (Q1W70_12430), glyA (Q1W70_13985).
Hydroxypyruvate <=> D-Glycerate. D-Glycerate + NAD+ <=> Hydroxypyruvate + NADH + H+ (R01388, EC 1.1.1.29, 1.1.1.81). Catalysed by glycerate dehydrogenase: Q1W70_14815; glyoxylate/hydroxypyruvate/2-ketogluconate reductase: Q1W70_05580.
Hydroxypyruvate <=> D-Glycerate. D-Glycerate + NADP+ <=> Hydroxypyruvate + NADPH + H+ (R01392, EC 1.1.1.79, 1.1.1.81). Catalysed by glyoxylate/hydroxypyruvate/2-ketogluconate reductase: Q1W70_05580.
Glycine <=> Ammonia. Glycine + Tetrahydrofolate + NAD+ <=> 5,10-Methylenetetrahydrofolate + Ammonia + CO2 + NADH + H+ (R01221, EC 1.4.1.27). Catalysed by glycine cleavage system P protein (glycine dehydrogenase): gcvP (Q1W70_11450), gcvP (Q1W70_16585); dihydrolipoyl dehydrogenase: lpdA (Q1W70_02575), lpdA (Q1W70_10495), lpdA (Q1W70_22505); glycine cleavage system T protein (aminomethyltransferase): gcvT (Q1W70_11435), gcvT (Q1W70_16575); glycine cleavage system H protein: gcvH (Q1W70_11440), gcvH (Q1W70_16590).
Demethylmenaquinol <=> Menaquinol. Demethylmenaquinol + S-Adenosyl-L-methionine <=> Menaquinol + S-Adenosyl-L-homocysteine (R09736, EC 2.1.1.163). Catalysed by demethylmenaquinone methyltransferase / 2-methoxy-6-polyprenyl-1,4-benzoquinol methylase: ubiE.
D-Fructose 6-phosphate <=> D-Mannose 6-phosphate. D-Mannose 6-phosphate <=> D-Fructose 6-phosphate (R00772, EC 5.3.1.8). Catalysed by mannose-1-phosphate guanylyltransferase / mannose-6-phosphate isomerase: Q1W70_05525, Q1W70_10445, Q1W70_21920.
D-Mannose 1-phosphate <=> GDP-mannose. GTP + D-Mannose 1-phosphate <=> Diphosphate + GDP-mannose (R00885, EC 2.7.7.13). Catalysed by mannose-1-phosphate guanylyltransferase / mannose-6-phosphate isomerase: Q1W70_05525, Q1W70_10445, Q1W70_21920.
Anthraniloyl-CoA <=> 2-Methylquinolin-4-ol. Anthraniloyl-CoA + 2 Malonyl-CoA <=> 2-Methylquinolin-4-ol + 3 CO2 + 3 CoA (R12049, EC 2.3.1.-). Catalysed by acyl carrier protein: acpP (Q1W70_02190), Q1W70_08110, Q1W70_08115, Q1W70_27020.
Indoleglycerol phosphate <=> Indole. Indoleglycerol phosphate <=> Indole + D-Glyceraldehyde 3-phosphate (R02340, EC 4.2.1.20). Catalysed by tryptophan synthase alpha chain: trpA.
L-Methionine <=> S-Adenosyl-L-methionine. Orthophosphate + Diphosphate + S-Adenosyl-L-methionine <=> ATP + L-Methionine + H2O (R00177, EC 2.5.1.6). Catalysed by S-adenosylmethionine synthetase: metK (Q1W70_12165).
L-Serine <=> O-Acetyl-L-serine. L-Serine + Acetyl-CoA <=> O-Acetyl-L-serine + CoA (R00586, EC 2.3.1.30). Catalysed by serine O-acetyltransferase: epsC (Q1W70_09045), cysE (Q1W70_15535).
L-Arogenate <=> L-Phenylalanine. L-Arogenate <=> L-Phenylalanine + H2O + CO2 (R00691, EC 4.2.1.51). Catalysed by chorismate mutase / prephenate dehydratase: pheA.
L-Glutamate + L-Cysteine => gamma-L-Glutamyl-L-cysteine. ATP + L-Glutamate + L-Cysteine <=> ADP + Orthophosphate + gamma-L-Glutamyl-L-cysteine (R00894, EC 6.3.2.2). Catalysed by glutamate---cysteine ligase: gshA (Q1W70_09000).
trans,trans-Farnesyl diphosphate <=> di-trans,poly-cis-Undecaprenyl diphosphate. trans,trans-Farnesyl diphosphate + 8 Isopentenyl diphosphate <=> di-trans,poly-cis-Undecaprenyl diphosphate + 8 Diphosphate (R06447, EC 2.5.1.31). Catalysed by undecaprenyl diphosphate synthase: uppS (Q1W70_04775).
trans,trans-Farnesyl diphosphate <=> all-trans-Octaprenyl diphosphate. trans,trans-Farnesyl diphosphate + 5 Isopentenyl diphosphate <=> all-trans-Octaprenyl diphosphate + 5 Diphosphate (R09248, EC 2.5.1.90). Catalysed by octaprenyl-diphosphate synthase: Q1W70_14070.
Acyl-carrier protein + Malonyl-CoA <=> Malonyl-[acyl-carrier protein]. Malonyl-CoA + Acyl-carrier protein <=> CoA + Malonyl-[acyl-carrier protein] (R01626, EC 2.3.1.39). Catalysed by [acyl-carrier-protein] S-malonyltransferase: fabD (Q1W70_02200).
Acetyl-CoA <=> Malonyl-CoA. ATP + Acetyl-CoA + HCO3- <=> ADP + Orthophosphate + Malonyl-CoA (R00742, EC 6.4.1.2). Catalysed by acetyl-CoA carboxylase, biotin carboxylase subunit: accC (Q1W70_07160); acetyl-CoA carboxylase carboxyl transferase subunit alpha: Q1W70_04715; acetyl-CoA carboxylase carboxyl transferase subunit beta: accD (Q1W70_20245); acetyl-CoA carboxylase biotin carboxyl carrier protein: accB (Q1W70_07155), Q1W70_16920.
Acetaldehyde <=> Acetate. Acetaldehyde + NAD+ + H2O <=> Acetate + NADH + H+ (R00710, EC 1.2.1.3). Catalysed by aldehyde dehydrogenase (NAD+): Q1W70_23960; alcohol / (R,R)-butanediol / aldehyde dehydrogenase: Q1W70_27120.
Acetate <=> Acetyl-CoA. ATP + Acetate + CoA <=> AMP + Diphosphate + Acetyl-CoA (R00235, EC 6.2.1.1). Catalysed by acetyl-CoA synthetase: acs (Q1W70_03905), acs (Q1W70_14315), Q1W70_22880, acsA (Q1W70_27040).
Propanoyl-CoA + Acetyl-CoA <=> 2-Methylacetoacetyl-CoA. Propanoyl-CoA + Acetyl-CoA <=> CoA + 2-Methylacetoacetyl-CoA (R00927, EC 2.3.1.16). Catalysed by acetyl-CoA acyltransferase: Q1W70_17800, fadA, Q1W70_26480.
cis-beta-D-Glucosyl-2-hydroxycinnamate <=> cis-2-Hydroxycinnamate. cis-beta-D-Glucosyl-2-hydroxycinnamate + H2O <=> cis-2-Hydroxycinnamate + D-Glucose (R04998, EC 3.2.1.21). Catalysed by beta-glucosidase: bglX (Q1W70_04120).
Acetaldehyde <=> Acetate. Acetaldehyde + NADP+ + H2O <=> Acetate + NADPH + H+ (R00711, EC 1.2.1.-). Catalysed by aldehyde dehydrogenase: Q1W70_13550, Q1W70_24580.
Malonyl-CoA <=> Dodecanoyl-[acyl-carrier protein]. Malonyl-CoA + Acetyl-CoA <=> Dodecanoyl-[acyl-carrier protein] (R11671). Catalysed by 3-oxoacyl-[acyl-carrier protein] reductase: Q1W70_00095, fabG (Q1W70_02195), Q1W70_06980, fabG (Q1W70_08185), Q1W70_16010, Q1W70_18980, Q1W70_21045, Q1W70_25840; enoyl-[acyl-carrier protein] reductase I: fabI (Q1W70_24500); [acyl-carrier-protein] S-malonyltransferase: fabD.
4-Hydroxybenzoyl-CoA <=> 4-Hydroxybenzoate. 4-Hydroxybenzoyl-CoA + H2O <=> 4-Hydroxybenzoate + CoA (R01301, EC 3.1.2.23). Catalysed by 4-hydroxybenzoyl-CoA thioesterase: ybgC (Q1W70_16510), Q1W70_23480.
L-Aspartate <=> Oxaloacetate. L-Aspartate + 2-Oxoglutarate <=> Oxaloacetate + L-Glutamate (R00355, EC 2.6.1.1). Catalysed by aspartate aminotransferase: Q1W70_21200; aspartate aminotransferase: Q1W70_03065.
Oxaloacetate <=> Phosphoenolpyruvate. ATP + Oxaloacetate <=> ADP + Phosphoenolpyruvate + CO2 (R00341, EC 4.1.1.49). Catalysed by phosphoenolpyruvate carboxykinase (ATP): Q1W70_08950.
Pyruvate <=> Phosphoenolpyruvate. ATP + Pyruvate + H2O <=> AMP + Phosphoenolpyruvate + Orthophosphate (R00199, EC 2.7.9.2). Catalysed by pyruvate, water dikinase: ppsA (Q1W70_19065).
Pyruvate <=> Phosphoenolpyruvate. ATP + Pyruvate <=> ADP + Phosphoenolpyruvate (R00200, EC 2.7.1.40). Catalysed by pyruvate kinase: pyk (Q1W70_02690), pyk (Q1W70_16265).
Pyruvate <=> Acetyl-CoA. Pyruvate + CoA + NAD+ <=> Acetyl-CoA + CO2 + NADH + H+ (R00209, EC 1.2.1.104). Catalysed by pyruvate dehydrogenase E1 component subunit alpha: pdhA (Q1W70_27035); pyruvate dehydrogenase E1 component subunit beta: Q1W70_27030; pyruvate dehydrogenase E1 component: aceE (Q1W70_07990), mdeB (Q1W70_21570); dihydrolipoyl dehydrogenase: lpdA; pyruvate dehydrogenase E2 component (dihydrolipoyllysine-residue acetyltransferase): aceF (Q1W70_07995), Q1W70_26750, Q1W70_27025.
4-Coumarate <=> 4-Hydroxystyrene. 4-Coumarate <=> 4-Hydroxystyrene + CO2 (R02952, EC 4.1.1.102). Catalysed by flavin prenyltransferase: ubiX, Q1W70_25060.
Sinapyl alcohol <=> Syringyl lignin (R03919, EC 1.11.1.21). Catalysed by catalase-peroxidase: katG (Q1W70_21815).
L-Tyrosine <=> 3-(4-Hydroxyphenyl)pyruvate. L-Tyrosine + 2-Oxoglutarate <=> 3-(4-Hydroxyphenyl)pyruvate + L-Glutamate (R00734, EC 2.6.1.1, 2.6.1.57, 2.6.1.9). Catalysed by aspartate aminotransferase: Q1W70_21200; aspartate aminotransferase: Q1W70_03065; histidinol-phosphate aminotransferase: hisC; aromatic-amino-acid transaminase: Q1W70_19780.
Coniferyl alcohol <=> Guaiacyl lignin (R02596, EC 1.11.1.21). Catalysed by catalase-peroxidase: katG.
4-Coumaryl alcohol <=> p-Hydroxyphenyl lignin (R04007, EC 1.11.1.21). Catalysed by catalase-peroxidase: katG.
Dimethylallyl diphosphate <=> tRNA containing 6-isopentenyladenosine. Dimethylallyl diphosphate + tRNA adenine <=> Diphosphate + tRNA containing 6-isopentenyladenosine (R01122, EC 2.5.1.75). Catalysed by tRNA dimethylallyltransferase: miaA (Q1W70_07650).
Dimethylallyl diphosphate <=> 1-Hydroxy-2-methyl-2-butenyl 4-diphosphate. Dimethylallyl diphosphate + 2 Oxidized ferredoxin + H2O <=> 1-Hydroxy-2-methyl-2-butenyl 4-diphosphate + 2 Reduced ferredoxin + 2 H+ (R08210, EC 1.17.7.4). Catalysed by 4-hydroxy-3-methylbut-2-en-1-yl diphosphate reductase: ispH.
Menaquinone <=> Menaquinol. Menaquinone + H+ + NADH <=> Menaquinol + NAD+ (R02964, EC 1.6.5.2). Catalysed by NAD(P)H dehydrogenase (quinone): Q1W70_23935; NAD(P)H dehydrogenase (quinone): wrbA (Q1W70_17155).
2,3-Dihydroxybenzoate <=> Enterochelin. 6 ATP + 3 2,3-Dihydroxybenzoate + 3 L-Serine <=> Enterochelin + 6 AMP + 6 Diphosphate (R07644, EC 6.3.2.14). Catalysed by enterobactin synthetase component D / holo-[acyl-carrier protein] synthase: Q1W70_17095.
Isochorismate <=> Salicylate. Isochorismate <=> Salicylate + Pyruvate (R06602, EC 4.2.99.21). Catalysed by isochorismate pyruvate lyase: Q1W70_14015.
Phylloquinol <=> Phylloquinone. Phylloquinone + NADH + H+ <=> Phylloquinol + NAD+ (R03816, EC 1.6.5.2). Catalysed by NAD(P)H dehydrogenase (quinone): Q1W70_23935; NAD(P)H dehydrogenase (quinone): wrbA.
L-Valine <=> 3-Methyl-2-oxobutanoic acid. L-Valine + Pyruvate <=> 3-Methyl-2-oxobutanoic acid + L-Alanine (R01215, EC 2.6.1.66). Catalysed by alanine-synthesizing transaminase: Q1W70_18290.
L-Valine <=> 3-Methyl-2-oxobutanoic acid. L-Valine + H2O + NAD+ <=> 3-Methyl-2-oxobutanoic acid + Ammonia + NADH + H+ (R01434, EC 1.4.1.9). Catalysed by leucine dehydrogenase: Q1W70_05665.
L-Isoleucine <=> (S)-3-Methyl-2-oxopentanoic acid. L-Isoleucine + NAD+ + H2O <=> (S)-3-Methyl-2-oxopentanoic acid + Ammonia + NADH + H+ (R02196, EC 1.4.1.9). Catalysed by leucine dehydrogenase: Q1W70_05665.
2-Oxoglutarate <=> Succinyl-CoA. 2-Oxoglutarate + CoA + NAD+ <=> Succinyl-CoA + CO2 + NADH + H+ (R08549, EC 1.2.1.105). Catalysed by 2-oxoglutarate dehydrogenase E1 component: Q1W70_02585; dihydrolipoyl dehydrogenase: lpdA; 2-oxoglutarate dehydrogenase E2 component (dihydrolipoamide succinyltransferase): odhB (Q1W70_02580).
L-Glutamate <=> 2-Oxoglutarate. 2 L-Glutamate + NADP+ <=> L-Glutamine + 2-Oxoglutarate + NADPH + H+ (R00114, EC 1.4.1.13). Catalysed by glutamate synthase (NADPH) large chain: gltB (Q1W70_08280); glutamate synthase (NADPH) small chain: Q1W70_08275.
L-Glutamate <=> L-Glutamyl 5-phosphate. ATP + L-Glutamate <=> ADP + L-Glutamyl 5-phosphate (R00239, EC 2.7.2.11). Catalysed by glutamate 5-kinase: proB (Q1W70_14090).
L-Glutamate <=> N-Acetyl-L-glutamate. Acetyl-CoA + L-Glutamate <=> CoA + N-Acetyl-L-glutamate (R00259, EC 2.3.1.1). Catalysed by glutamate N-acetyltransferase / amino-acid N-acetyltransferase: argJ (Q1W70_16405); amino-acid N-acetyltransferase: argA (Q1W70_11495).
N-Acetyl-L-glutamate <=> N-Acetyl-L-glutamate 5-phosphate. ATP + N-Acetyl-L-glutamate <=> ADP + N-Acetyl-L-glutamate 5-phosphate (R02649, EC 2.7.2.8). Catalysed by acetylglutamate kinase: argB (Q1W70_10920).
Uroporphyrinogen I <=> Coproporphyrinogen I. Uroporphyrinogen I <=> Coproporphyrinogen I + 4 CO2 (R04972, EC 4.1.1.37). Catalysed by uroporphyrinogen decarboxylase: hemE.
Protoporphyrin <=> Magnesium protoporphyrin. ATP + Protoporphyrin + Magnesium cation + H2O <=> ADP + Orthophosphate + Magnesium protoporphyrin + 2 H+ (R03877, EC 6.6.1.1). Catalysed by magnesium chelatase subunit I: Q1W70_26690.
Heme <=> Heme O. Heme + H2O + trans,trans-Farnesyl diphosphate <=> Heme O + Diphosphate (R07411, EC 2.5.1.141). Catalysed by heme o synthase: cyoE (Q1W70_09750), cyoE (Q1W70_15180).
Heme O <=> Heme A. Heme O + H2O + 2 Acceptor <=> Heme A + 2 Reduced acceptor (R07412, EC 1.17.99.9). Catalysed by heme a synthase: Q1W70_09755.
Heme <=> Biliverdin-IX-delta. Heme + 3 Reduced acceptor + 3 Oxygen <=> Biliverdin-IX-delta + CO + Fe2+ + 3 Acceptor + 3 H2O (R11816, EC 1.14.99.58). Catalysed by heme oxygenase (biliverdin-IX-beta and delta-forming): Q1W70_16645; heme oxygenase (biliverdin-IX-beta and delta-forming): Q1W70_16015.
3-Phospho-D-glycerate <=> 3-Phospho-D-glyceroyl phosphate. ATP + 3-Phospho-D-glycerate <=> ADP + 3-Phospho-D-glyceroyl phosphate (R01512, EC 2.7.2.3). Catalysed by phosphoglycerate kinase: Q1W70_12185.
3-Phospho-D-glycerate <=> 3-Phosphonooxypyruvate. 3-Phospho-D-glycerate + NAD+ <=> 3-Phosphonooxypyruvate + NADH + H+ (R01513, EC 1.1.1.95). Catalysed by D-3-phosphoglycerate dehydrogenase / 2-oxoglutarate reductase: serA (Q1W70_11630).
L-Serine <=> Pyruvate. L-Serine <=> Pyruvate + Ammonia (R00220, EC 4.3.1.17, 4.3.1.19). Catalysed by L-serine dehydratase: Q1W70_05640, Q1W70_12310, Q1W70_16580; threonine dehydratase: ilvA (Q1W70_11655).
L-Serine <=> O-Phospho-L-serine. O-Phospho-L-serine + H2O <=> L-Serine + Orthophosphate (R00582, EC 3.1.3.3). Catalysed by phosphoserine phosphatase: serB (Q1W70_07800); phosphoserine / homoserine phosphotransferase: thrH.
O-Phospho-L-serine <=> 3-Phosphonooxypyruvate. O-Phospho-L-serine + 2-Oxoglutarate <=> 3-Phosphonooxypyruvate + L-Glutamate (R04173, EC 2.6.1.52). Catalysed by phosphoserine aminotransferase: serC (Q1W70_10335), serC (Q1W70_17885).
L-Homocysteine <=> L-Methionine. 5-Methyltetrahydrofolate + L-Homocysteine <=> Tetrahydrofolate + L-Methionine (R00946, EC 2.1.1.13). Catalysed by 5-methyltetrahydrofolate--homocysteine methyltransferase: metH (Q1W70_26735).
2-(2'-Methylthio)ethylmalic acid <=> 3-(2'-Methylthio)ethylmalic acid (R08620, EC 4.2.1.170). Catalysed by 3-isopropylmalate/(R)-2-methylmalate dehydratase large subunit: leuC.
2-Oxo-5-methylthiopentanoic acid <=> Homomethionine. 2-Oxo-5-methylthiopentanoic acid + L-Amino acid <=> Homomethionine + 2-Oxo acid (R08622, EC 2.6.1.-). Catalysed by branched-chain amino acid aminotransferase: Q1W70_22500.
L-Homocysteine <=> L-Methionine. 5-Methyltetrahydropteroyltri-L-glutamate + L-Homocysteine <=> Tetrahydropteroyltri-L-glutamate + L-Methionine (R04405, EC 2.1.1.14). Catalysed by 5-methyltetrahydropteroyltriglutamate--homocysteine methyltransferase: metE (Q1W70_15815).
D-Glycerate <=> 2-Phospho-D-glycerate. D-Glycerate + ATP <=> 2-Phospho-D-glycerate + ADP (R08572, EC 2.7.1.165). Catalysed by glycerate 2-kinase: Q1W70_25200; glycerate 2-kinase: Q1W70_02685.
2-Phospho-D-glycerate <=> Phosphoenolpyruvate. 2-Phospho-D-glycerate <=> Phosphoenolpyruvate + H2O (R00658, EC 4.2.1.11). Catalysed by enolase 1/2/3: eno (Q1W70_04700).
2-Phospho-D-glycerate <=> 3-Phospho-D-glycerate (R01518, EC 5.4.2.12). Catalysed by 2,3-bisphosphoglycerate-independent phosphoglycerate mutase: gpmI (Q1W70_08660).
Ammonia <=> Carbamoyl phosphate. ATP + Ammonia + HCO3- <=> ADP + Carbamoyl phosphate + H2O (R00150, EC 2.7.2.2). Catalysed by carbamate kinase: arcC (Q1W70_16605).
Ammonia <=> L-Glutamine. L-Glutamine + H2O <=> L-Glutamate + Ammonia (R00256, EC 3.5.1.38, 6.3.5.5). Catalysed by carbamoyl-phosphate synthase large subunit: carB; carbamoyl-phosphate synthase small subunit: carA; glutamin-(asparagin-)ase: Q1W70_00615.
L-Proline <=> (S)-1-Pyrroline-5-carboxylate. L-Proline + NAD+ <=> (S)-1-Pyrroline-5-carboxylate + NADH + H+ (R01248, EC 1.5.1.2). Catalysed by pyrroline-5-carboxylate reductase: proC (Q1W70_11955).
L-Proline <=> (S)-1-Pyrroline-5-carboxylate. L-Proline + NADP+ <=> (S)-1-Pyrroline-5-carboxylate + NADPH + H+ (R01251, EC 1.5.1.2). Catalysed by pyrroline-5-carboxylate reductase: proC.
L-Proline <=> (S)-1-Pyrroline-5-carboxylate. L-Proline + Quinone <=> (S)-1-Pyrroline-5-carboxylate + Hydroquinone (R01253, EC 1.5.5.2). Catalysed by RHH-type transcriptional regulator, proline utilization regulon repressor / proline dehydrogenase / delta 1-pyrroline-5-carboxylate dehydrogenase: putA (Q1W70_08035).
ATP + Glycerol <=> ADP + sn-Glycerol 3-phosphate (R00847, EC 2.7.1.30). Catalysed by glycerol kinase: glpK (Q1W70_15875).
Links D-Glyceraldehyde and D-Glycerate. D-Glyceraldehyde + NAD+ + H2O <=> D-Glycerate + NADH + H+ (R01752, EC 1.2.1.3). Catalysed by aldehyde dehydrogenase (NAD+): Q1W70_23960.
Links Triacylglycerol and 1,2-Diacyl-sn-glycerol. Triacylglycerol + H2O <=> 1,2-Diacyl-sn-glycerol + Fatty acid (R02250, EC 3.1.1.3). Catalysed by triacylglycerol lipase: Q1W70_07415, Q1W70_26575.
CDP-diacylglycerol <=> Phosphatidylserine. CDP-diacylglycerol + L-Serine <=> CMP + Phosphatidylserine (R01800, EC 2.7.8.8). Catalysed by CDP-diacylglycerol---serine O-phosphatidyltransferase: pssA (Q1W70_24935); CDP-diacylglycerol---serine O-phosphatidyltransferase: pssA (Q1W70_14450).
Phosphatidylserine <=> Phosphatidylethanolamine. Phosphatidylserine <=> Phosphatidylethanolamine + CO2 (R02055, EC 4.1.1.65). Catalysed by phosphatidylserine decarboxylase: asd (Q1W70_07795).
Phosphatidate <=> CDP-diacylglycerol. CTP + Phosphatidate <=> Diphosphate + CDP-diacylglycerol (R01799, EC 2.7.7.41). Catalysed by phosphatidate cytidylyltransferase: Q1W70_04770.
Phosphatidate <=> 1-Acyl-sn-glycerol 3-phosphate. Phosphatidate + CoA <=> 1-Acyl-sn-glycerol 3-phosphate + Acyl-CoA (R02241, EC 2.3.1.51). Catalysed by 1-acyl-sn-glycerol-3-phosphate acyltransferase: Q1W70_10015, Q1W70_18845.
1,2-Diacyl-sn-glycerol <=> Phosphatidate. ATP + 1,2-Diacyl-sn-glycerol <=> ADP + Phosphatidate (R02240, EC 2.7.1.107). Catalysed by diacylglycerol kinase (ATP): Q1W70_04580.
ADP <=> ATP. ATP + NDP <=> ADP + Nucleoside triphosphate (R00331, EC 2.7.4.6). Catalysed by nucleoside-diphosphate kinase: ndk (Q1W70_15580).
L-Glutamate 5-semialdehyde <=> L-Glutamyl 5-phosphate. L-Glutamate 5-semialdehyde + Orthophosphate + NADP+ <=> L-Glutamyl 5-phosphate + NADPH + H+ (R03313, EC 1.2.1.41). Catalysed by glutamate-5-semialdehyde dehydrogenase: Q1W70_13620.
N-Acetyl-L-glutamate 5-semialdehyde <=> N-Acetyl-L-glutamate 5-phosphate. N-Acetyl-L-glutamate 5-semialdehyde + Orthophosphate + NADP+ <=> N-Acetyl-L-glutamate 5-phosphate + NADPH + H+ (R03443, EC 1.2.1.38). Catalysed by N-acetyl-gamma-glutamyl-phosphate reductase: argC (Q1W70_12995).
L-Ornithine <=> Putrescine. L-Ornithine <=> Putrescine + CO2 (R00670, EC 4.1.1.17). Catalysed by ornithine decarboxylase: Q1W70_06190.
L-Ornithine <=> L-Proline. L-Ornithine <=> L-Proline + Ammonia (R00671, EC 4.3.1.12). Catalysed by ornithine cyclodeaminase: Q1W70_21530.
sn-Glycerol 3-phosphate <=> Glycerone phosphate. sn-Glycerol 3-phosphate + NAD+ <=> Glycerone phosphate + NADH + H+ (R00842, EC 1.1.1.94). Catalysed by glycerol-3-phosphate dehydrogenase (NAD(P)+): Q1W70_02475.
sn-Glycerol 3-phosphate <=> Glycerone phosphate. sn-Glycerol 3-phosphate + NADP+ <=> Glycerone phosphate + NADPH + H+ (R00844, EC 1.1.1.94). Catalysed by glycerol-3-phosphate dehydrogenase (NAD(P)+): Q1W70_02475.
sn-Glycerol 3-phosphate <=> Glycerone phosphate. sn-Glycerol 3-phosphate + FAD <=> Glycerone phosphate + FADH2 (R00848, EC 1.1.5.3). Catalysed by glycerol-3-phosphate dehydrogenase: Q1W70_06660, glpD (Q1W70_15865).
sn-Glycerol 3-phosphate <=> 1-Acyl-sn-glycerol 3-phosphate. sn-Glycerol 3-phosphate + Acyl-CoA <=> 1-Acyl-sn-glycerol 3-phosphate + CoA (R00851, EC 2.3.1.15). Catalysed by glycerol-3-phosphate O-acyltransferase: plsB (Q1W70_04880).
